A KEGG organism pathway
Organism: Sulfitobacter sp. TCYB15 (Prokaryotes > Bacteria > Alphaproteobacteria > Sulfitobacter)
The steps and any description are KEGG's general ones. This genome's genes are matched to them by orthology.
Only part of this genome's gene assignments is listed here.

Reaction sequence 1:
1. D-Glucose 1-phosphate => dTDP-glucose. dTTP + D-Glucose 1-phosphate <=> Diphosphate + dTDP-glucose (R02328, EC 2.7.7.24). Catalysed by glucose-1-phosphate thymidylyltransferase: rfbA (ABM428_17485).
2. dTDP-glucose => dTDP-4-oxo-6-deoxy-D-glucose. dTDP-glucose <=> dTDP-4-oxo-6-deoxy-D-glucose + H2O (R06513, EC 4.2.1.46). Catalysed by dTDP-glucose 4,6-dehydratase: rfbB (ABM428_17495).
3. dTDP-4-oxo-6-deoxy-D-glucose <=> dTDP-4-dehydro-beta-L-rhamnose (R06514, EC 5.1.3.13). Catalysed by dTDP-4-dehydrorhamnose 3,5-epimerase: rfbC (ABM428_17500).
4. dTDP-4-dehydro-beta-L-rhamnose => dTDP-L-rhamnose. dTDP-L-rhamnose + NADP+ <=> dTDP-4-dehydro-beta-L-rhamnose + NADPH + H+ (R02777, EC 1.1.1.133). Catalysed by dTDP-4-dehydrorhamnose reductase: rfbD (ABM428_17490).

Reaction sequence 2 (genes listed for only part of it):
1. UDP-N-acetyl-alpha-D-glucosamine => UDP-N-acetyl-2-amino-2-deoxy-D-glucuronate. UDP-N-acetyl-alpha-D-glucosamine + 2 NAD+ + H2O <=> UDP-N-acetyl-2-amino-2-deoxy-D-glucuronate + 2 NADH + 2 H+ (R00421, EC 1.1.1.136). Catalysed by UDP-N-acetyl-D-glucosamine/UDP-N-acetyl-D-galactosamine dehydrogenase: tviB (ABM428_17475).
2. UDP-N-acetyl-2-amino-2-deoxy-D-glucuronate <=> UDP-N-acetyl-D-galactosaminuronic acid. Reaction R08706.
3. From the substrate of step 1: UDP-N-acetyl-alpha-D-glucosamine => UDP-N-acetyl-D-galactosamine. Reaction R00418.
4. UDP-N-acetyl-D-galactosamine => UDP-N-acetyl-D-galactosaminuronic acid. UDP-N-acetyl-D-galactosamine + 2 NAD+ + H2O <=> UDP-N-acetyl-D-galactosaminuronic acid + 2 NADH + 2 H+ (R06894, EC 1.1.1.-). Catalysed by UDP-N-acetyl-D-glucosamine/UDP-N-acetyl-D-galactosamine dehydrogenase: tviB.

Further reactions:
- D-Arabinose 5-phosphate => 3-Deoxy-D-manno-octulosonate 8-phosphate. 3-Deoxy-D-manno-octulosonate 8-phosphate + Orthophosphate <=> Phosphoenolpyruvate + D-Arabinose 5-phosphate + H2O (R03254, EC 2.5.1.55). Catalysed by 2-dehydro-3-deoxyphosphooctonate aldolase (KDO 8-P synthase): kdsA (ABM428_12330).
- GDP-mannose => GDP-4-dehydro-6-deoxy-D-mannose. GDP-mannose <=> GDP-4-dehydro-6-deoxy-D-mannose + H2O (R00888, EC 4.2.1.47). Catalysed by GDPmannose 4,6-dehydratase: gmd (ABM428_14240).
- D-Glucose 1-phosphate <=> UDP-glucose. UTP + D-Glucose 1-phosphate <=> Diphosphate + UDP-glucose (R00289, EC 2.7.7.9). Catalysed by UTP--glucose-1-phosphate uridylyltransferase: galU (ABM428_01385), galU (ABM428_14535).
- N-Acetyl-alpha-D-glucosamine 1-phosphate => UDP-N-acetyl-alpha-D-glucosamine. UTP + N-Acetyl-alpha-D-glucosamine 1-phosphate <=> Diphosphate + UDP-N-acetyl-alpha-D-glucosamine (R00416, EC 2.7.7.23). Catalysed by bifunctional UDP-N-acetylglucosamine pyrophosphorylase / glucosamine-1-phosphate N-acetyltransferase: glmU (ABM428_10985).

The pathway described above: O-Antigen nucleotide sugar biosynthesis - Sulfitobacter sp. TCYB15
KEGG pathway suly00541
Class: Metabolism > Glycan biosynthesis and metabolism

Modules complete in this genome:
- dTDP-L-Rha biosynthesis, Glc-1P => dTDP-L-Rha (M00793)
